One subsystem of SRR9274990.asm1 (Gibbons-Lab/2021_microbiome_course_data), a genome-scale metabolic model of an organism or community that the file does not name: 3 reactions and 4 genes.
The model file names no subsystems; reactions are grouped by the subsystem or pathway that their identifiers have in BiGG, VMH, KEGG or MetaCyc, so a group may be only a fragment of its pathway.

1. L-aminoadipate-semialdehyde dehydrogenase (NADH), EC 1.2.1.31
   L 2 Aminoadipate 6 semialdehyde + H2O + NAD+ → L 2 Aminoadipate + 2 H+ + NADH  (cytosol)

2. 2 aminoadipate transaminase, EC 2.6.1.39
   2 Oxoadipate + L-Glutamate ⇌ L 2 Aminoadipate + 2-Oxoglutarate  (cytosol)
   Genes: k141_28_33 or k141_31_21 or k141_33_10

3. Glutaryl-CoA synthetase, EC 6.2.1.6
   ATP + CoA + Glutarate → ADP + Glutaryl-CoA mitochondria + Phosphate  (cytosol)
   Genes: k141_20_13

Genes: k141_28_33, k141_31_21, k141_33_10, k141_20_13

Subsystem: Lysine metabolism